A KEGG organism pathway
Organism: Riemerella anatipestifer RA-CH-2 (Prokaryotes > Bacteria > Bacteroidota > Riemerella)
Derived from the reference map by orthology, which does not show that the pathway is active here.

Genes:
G148_0382: Mismatch repair ATPase (MutS family) [K03555]
G148_1031: hypothetical protein [K07456]
G148_0536: DNA mismatch repair enzyme (predicted ATPase) [K03572]
G148_1420: Superfamily I DNA and RNA helicase [K03657; EC 5.6.2.4]
G148_0752: Single-stranded DNA-specific exonuclease [K07462; EC 3.1.-.-]
G148_1306: Single-stranded DNA-binding protein [K03111]
G148_0996: hypothetical protein [K02337; EC 2.7.7.7]
G148_1246: hypothetical protein [K02338; EC 2.7.7.7]
G148_1105: DNA polymerase III, gamma/tau subunits [K02343; EC 2.7.7.7]
G148_1495: hypothetical protein [K02340; EC 2.7.7.7]
G148_1543: ATPase involved in DNA replication [K02341; EC 2.7.7.7]
G148_0285: hypothetical protein [K02342; EC 2.7.7.7]
G148_1070: hypothetical protein [K02342; EC 2.7.7.7]
G148_1982: NAD-dependent DNA ligase (contains BRCT domain type II) [K01972; EC 6.5.1.2]
G148_1740: Site-specific DNA methylase [K06223; EC 2.1.1.72]
G148_1794: Site-specific DNA methylase [K06223; EC 2.1.1.72]

This pathway is Mismatch repair - Riemerella anatipestifer RA-CH-2.
KEGG pathway rae03430
Class: Genetic Information Processing > Replication and repair

DNA mismatch repair (MMR) is a highly conserved biological pathway that plays a key role in maintaining genomic stability. MMR corrects DNA mismatches generated during DNA replication, thereby preventing mutations from becoming permanent in dividing cells. MMR also suppresses homologous recombination and was recently shown to play a role in DNA damage signaling. Defects in MMR are associated with genome-wide instability, predisposition to certain types of cancer including HNPCC, resistance to certain chemotherapeutic agents, and abnormalities in meiosis and sterility in mammalian systems. The Escherichia coli MMR pathway has been extensively studied and is well characterized. In E. coli, the mismatch-activated MutS-MutL-ATP complex licenses MutH to incise the nearest unmethylated GATC sequence. UvrD and an exonuclease generate a gap. This gap is filled by pol III and DNA ligase. The GATC sites are then methylated by Dam. Several human MMR proteins have been identified based on their homology to E. coli MMR proteins. These include human homologs of MutS and MutL. Although E. coli MutS and MutL proteins are homodimers, human MutS and MutL homologs are heterodimers. The role of hemimethylated dGATC sites as a signal for strand discrimination is not conserved from E. coli to human. Human MMR is presumed to be nick-directed in vivo, and is thought to discriminate daughter and template strands using a strand-specific nick.
